blankName (QuantitativeBiology/ai-hackathon-humangem): genome-scale metabolic model of Homo sapiens
File medium-9e154acdebb57dbc_human1-1.19.0_P1.xml.gz in the GitHub repository QuantitativeBiology/ai-hackathon-humangem.
release_status: release candidate (P1 per D11; built before T1)
model_id: medium-9e154acdebb57dbc
medium: M2(f=1) RPMI+alanine+pyruvate
medium_source_tier: attribution:3
git_commit: b200324e1cd2eb5a760e6213f188eb33fa0dc7ac
input_shas: {"data/Human1/data/metabolicTasks/metabolicTasks_Essential.txt": "d0c58503fc44d1eb49ea1b89f4cc90930a06bcd2c3972083c0986cfb126a0f18", "data/Human1/model/Human-GEM.xml": "5aa161fbd52e79051dc445d87965db0716219d95ef1a6f0a8c5bd51fd60e075c", "data/depmap/Model.csv": "65eb1895800e71a963a3ab56e5d08c8d006cb0d9e7aa68f7e34a3810a2a3cbc7", "results/m6/scores/line_assignment.tsv": "ab0faa7b5b4e8f2638fa814d20a967f53edde7b82baa792d1dd3f9807e734858", "results/m6/scores/w3_mev.tsv": "4fe6bb5a8dc5f4cb22319287ccb9749cf267674bc22f215240058f236331fefd", "results/m6/sweeps/catalog.tsv": "c7b906bf2b31340fcab1f5ac0510a2916bcaadc822383a0125911048721d9cb2", "results/m6/sweeps/ratio_r_human1.parquet": "71267b89b247793898f6e0441612e83dab223c53a9e14b6c5fe95c3cf17b7f18", "results/w2/controls/line_sweeps.tsv": "404018a7ec576e3dcb1d0467f758dcf9653715e286636c5ee5119f5cb21af42e", "results/w2/floor/floor.tsv": "7f6f44ddbd1d82944560d7815f520bc904d41430d945d34d412e8da72434a4b2", "results/w2/floor/floor_mult.tsv": "c691d206f1c1b33ed5668b3e82b1ea71f10eee5f9927e2a7127300d4fbbc5e7b", "results/w2/floor/requirements.tsv": "8365032f180e4dd050ceeca50abae69f7211da5d52f5decb56c40dba2f5b74cc", "results/w2/ko/ratio_r_human1.parquet": "e8050295406794d739b071f669992063f03bebe6f98b47c296803bfe192722ad", "results/w2/media_library/compositions.tsv": "1ae56834254ba1991d25461e1d950962e00f6cd23a5f2ce0c72832d2b2cd8326", "results/w2/media_library/exchange_map.tsv": "b38111abb246e55955b4ca6b65869a3d8e0d84136679ab7c07f7549bf
repaired_reactions: none (generic parent; no context family, nothing pruned or re-opened)
flags: W3-D1;W3-MEV;W2-SHUF;W2-MOPEN

The model has 12971 reactions, 8455 metabolites and 2887 genes. Metabolites by compartment: cytosol 3341, extracellular 1660, endoplasmic reticulum 971, mitochondria 931, peroxisome 507, lysosome 452, Golgi apparatus 361, nucleus 212, inner mitochondria 20.

Subsystems (reactions, genes):
- Transport reactions: 4157, 563
- Exchange/demand reactions: 1658, 0
- Drug metabolism: 572, 55
- Fatty acid oxidation: 441, 70
- Bile acid biosynthesis: 256, 94
- Peptide metabolism: 242, 0
- Formation and hydrolysis of cholesterol esters: 179, 4
- Leukotriene metabolism: 170, 199
- Isolated: 158, 524
- Xenobiotics metabolism: 158, 110
- Phenylalanine, tyrosine and tryptophan biosynthesis: 157, 133
- Arachidonic acid metabolism: 138, 107
- Carnitine shuttle (endoplasmic reticular): 131, 7
- Sphingolipid metabolism: 131, 130
- Nucleotide metabolism: 125, 151
- Carnitine shuttle (mitochondrial): 112, 8
- Purine metabolism: 109, 136
- Glycerophospholipid metabolism: 102, 106
- Arginine and proline metabolism: 99, 58
- N-glycan metabolism: 95, 69
- Inositol phosphate metabolism: 93, 101
- Retinol metabolism: 93, 129
- Steroid metabolism: 92, 88
- Miscellaneous: 80, 95
- Tyrosine metabolism: 78, 60
- Pyrimidine metabolism: 76, 71
- Glycerolipid metabolism: 76, 65
- Keratan sulfate degradation: 76, 13
- Fatty acid biosynthesis: 75, 27
- Omega-3 fatty acid metabolism: 74, 52
- Prostaglandin biosynthesis: 71, 49
- Acyl-CoA hydrolysis: 68, 9
- Fatty acid activation (cytosolic): 67, 16
- Estrogen metabolism: 66, 68
- Folate metabolism: 64, 18
- Glycine, serine and threonine metabolism: 63, 59
- Eicosanoid metabolism: 60, 42
- Cholesterol metabolism: 60, 31
- Omega-6 fatty acid metabolism: 59, 38
- Keratan sulfate biosynthesis: 59, 22
- Carnitine shuttle (cytosolic): 57, 3
- Beta oxidation of even-chain fatty acids (mitochondrial): 57, 14
- Fatty acid activation (endoplasmic reticular): 55, 10
- Valine, leucine, and isoleucine metabolism: 53, 68
- Glycosphingolipid biosynthesis-lacto and neolacto series: 51, 27
- Vitamin E metabolism: 51, 55
- Fatty acid metabolism: 51, 7
- Beta oxidation of even-chain fatty acids (peroxisomal): 50, 9
- Blood group biosynthesis: 49, 16
- Pool reactions: 48, 11
- Cysteine and methionine metabolism: 46, 43
- Chondroitin / heparan sulfate biosynthesis: 45, 43
- Glycolysis / Gluconeogenesis: 44, 73
- Chondroitin sulfate degradation: 44, 17
- Lysine metabolism: 42, 49
- Alanine, aspartate and glutamate metabolism: 41, 35
- Starch and sucrose metabolism: 38, 31
- Amino sugar and nucleotide sugar metabolism: 38, 32
- Beta oxidation of unsaturated fatty acids (n-9) (peroxisomal): 38, 9
- Beta oxidation of odd-chain fatty acids (mitochondrial): 38, 11
- Glycosphingolipid biosynthesis-ganglio series: 37, 25
- Androgen metabolism: 36, 23
- Nicotinate and nicotinamide metabolism: 36, 46
- Protein degradation: 35, 20
- Linoleate metabolism: 35, 63
- Pyruvate metabolism: 34, 47
- Tricarboxylic acid cycle and glyoxylate/dicarboxylate metabolism: 34, 47
- Vitamin D metabolism: 34, 10
- Bile acid recycling: 33, 16
- Fatty acid biosynthesis (even-chain): 32, 6
- Fatty acid biosynthesis (unsaturated): 32, 15
- Glycosylphosphatidylinositol (GPI)-anchor biosynthesis: 31, 28
- Heparan sulfate degradation: 30, 13
- Fatty acid biosynthesis (odd-chain): 29, 1
- Porphyrin metabolism: 28, 22
- Cholesterol biosynthesis 1 (Bloch pathway): 27, 19
- Biopterin metabolism: 27, 12
- Pentose phosphate pathway: 26, 27
- Propanoate metabolism: 25, 43
- Glycosphingolipid metabolism: 25, 75
- Pantothenate and CoA metabolism: 25, 13
- Protein assembly: 24, 13
- Fructose and mannose metabolism: 23, 32
- Metabolism of other amino acids: 23, 28
- Beta oxidation of poly-unsaturated fatty acids (mitochondrial): 22, 8
- Galactose metabolism: 21, 26
- Aminoacyl-tRNA biosynthesis: 21, 21
- Acylglycerides metabolism: 21, 38
- Beta oxidation of unsaturated fatty acids (n-9) (mitochondrial): 21, 12
- Histidine metabolism: 20, 56
- Fatty acid elongation (even-chain): 20, 15
- Beta oxidation of phytanic acid (peroxisomal): 20, 13
- Serotonin and melatonin biosynthesis: 20, 54
- Phosphatidylinositol phosphate metabolism: 20, 22
- O-glycan metabolism: 19, 31
- Beta oxidation of di-unsaturated fatty acids (n-6) (peroxisomal): 18, 9
- Beta oxidation of di-unsaturated fatty acids (n-6) (mitochondrial): 18, 13
- Terpenoid backbone biosynthesis: 18, 15
- Artificial reactions: 18, 0
- Tryptophan metabolism: 17, 21
- Glutathione metabolism: 17, 32
- Beta oxidation of unsaturated fatty acids (n-7) (mitochondrial): 17, 12
- Pentose and glucuronate interconversions: 16, 14
- Beta-alanine metabolism: 16, 20
- Cholesterol biosynthesis 3 (Kandustch-Russell pathway): 16, 9
- Ether lipid metabolism: 16, 43
- Ascorbate and aldarate metabolism: 15, 10
- Beta oxidation of branched-chain fatty acids (mitochondrial): 13, 9
- Fatty acid elongation (odd-chain): 12, 15
- Fatty acid desaturation (even-chain): 12, 5
- Biotin metabolism: 12, 2
- Dietary fiber binding: 12, 0
- Glycosphingolipid biosynthesis-globo series: 11, 15
- Glucocorticoid biosynthesis: 11, 8
- Vitamin B6 metabolism: 11, 7
- Sulfur metabolism: 10, 10
- Oxidative phosphorylation: 10, 106
- ROS detoxification: 10, 4
- Ubiquinone synthesis: 10, 3
- Vitamin A metabolism: 10, 8
- Butanoate metabolism: 9, 18
- C5-branched dibasic acid metabolism: 9, 6
- Protein modification: 8, 8
- Carnitine shuttle (peroxisomal): 8, 7
- Beta oxidation of unsaturated fatty acids (n-7) (peroxisomal): 8, 9
- Riboflavin metabolism: 7, 13
- Thiamine metabolism: 7, 6
- Phenylalanine metabolism: 6, 3
- Lipoic acid metabolism: 4, 3
- Cholesterol biosynthesis 2: 4, 3
- Vitamin B12 metabolism: 4, 2
- Ubiquinone and other terpenoid-quinone biosynthesis: 4, 1
- Heme degradation: 3, 3
- Fatty acid desaturation (odd-chain): 2, 2
- Alkaloids biosynthesis: 2, 0
- Vitamin C metabolism: 2, 3
- Vitamin B2 metabolism: 2, 2
- Hippurate metabolism: 2, 0
- octane oxidation: 2, 3
- Toluene degradation: 2, 1
- Insect hormone biosynthesis: 2, 1
- Beta oxidation of odd-chain fatty acids (peroxisomal): 1, 0
- Glyoxylate and dicarboxylate metabolism: 1, 2
- Urea cycle: 1, 0
- Triacylglycerol synthesis: 1, 0
- Fatty acid degradation: 1, 1
- Pentose Phosphate Pathway: 1, 2

Biomass reaction Generic Human Biomass Reaction: 0.505626 alanine [cytosol] + 0.35926 arginine [cytosol] + 0.279425 asparagine [cytosol] + 0.352607 aspartate [cytosol] + 20.7045 ATP [cytosol] + 0.020401 cholesterol [cytosol] + 0.011658 CL pool [cytosol] + 0.039036 CTP [cytosol] + 0.046571 cysteine [cytosol] + 0.013183 dATP [nucleus] + 0.009442 dCTP [nucleus] + 0.009898 dGTP [nucleus] + 0.013091 dTTP [nucleus] + 0.275194 glucose-6-phosphate [cytosol] + 0.385872 glutamate [cytosol] + 0.325996 glutamine [cytosol] + 0.538891 glycine [cytosol] + 0.036117 GTP [cytosol] + 20.6508 H2O [cytosol] + 0.126406 histidine [cytosol] + 0.286078 isoleucine [cytosol] + 0.545544 leucine [cytosol] + 0.592114 lysine [cytosol] + 0.153018 methionine [cytosol] + 0.154463 PC-LD pool [cytosol] + 0.055374 PE-LD pool [cytosol] + 0.259466 phenylalanine [cytosol] + 0.023315 PI pool [cytosol] + 0.412484 proline [cytosol] + 0.005829 PS-LD pool [cytosol] + 0.392525 serine [cytosol] + 0.017486 SM pool [cytosol] + 0.31269 threonine [cytosol] + 0.013306 tryptophan [cytosol] + 0.159671 tyrosine [cytosol] + 0.053446 UTP [cytosol] + 0.352607 valine [cytosol] + 0.002914 PG-CL pool [cytosol] => 20.6508 ADP [cytosol] + 20.6508 H+ [cytosol] + 20.6508 Pi [cytosol] + biomass [cytosol]

Biomass reaction Biomass maintenance reaction without replication precursors: 0.50563 alanine + 0.35926 arginine + 0.27942 asparagine + 0.35261 aspartate + 20.7045 ATP + 0.020401 cholesterol + 0.011658 CL pool + 0.039036 CTP + 0.046571 cysteine + 0.27519 glucose-6-phosphate + 0.38587 glutamate + 0.326 glutamine + 0.53889 glycine + 0.036117 GTP + 20.6508 H2O + 0.12641 histidine + 0.28608 isoleucine + 0.54554 leucine + 0.59211 lysine + 0.15302 methionine + 0.15446 PC-LD pool + 0.055374 PE-LD pool + 0.25947 phenylalanine + 0.023315 PI pool + 0.41248 proline + 0.005829 PS-LD pool + 0.39253 serine + 0.017486 SM pool + 0.31269 threonine + 0.013306 tryptophan + 0.15967 tyrosine + 0.053446 UTP + 0.35261 valine + 0.002914 PG-CL pool => 20.6508 ADP + 20.6508 H+ + 20.6508 Pi + biomass